Pentose and glucuronate interconversions in Rickettsia slovaca str. D-CWPP
Subsystem of Path2Models BMID000000141898, a genome-scale metabolic model of Rickettsia slovaca str. D-CWPP. It holds 1 reaction and 1 gene.
The model assigns no subsystems; reactions are grouped by the KEGG pathway of their KEGG reaction, so a group may be only a fragment of its pathway. Arrows are two-way because the pipeline did not curate directions.

reaction | equation | compartment | EC | gene rule | PMID
MNXR24865_i: UDP-glucose:NAD+ 6-oxidoreductase | H2O + UDP-D-glucose(2-) + 2 NAD(+) ⇌ 3 H(+) + 2 NADH(2-) + UDP-alpha-D-glucuronate(3-) | intracellular | 1.1.1.22 | MC3_06725 | -